blankName (saracardoso/Metabolic_Models): Tyrosine metabolism
Organism: Homo sapiens
53 reactions and 40 genes.

reaction | equation | compartment | EC | gene rule | PMID
MAR04681 | H+ + phenylalanine → CO2 + phenethylamine | cytosol | 4.1.1.28 | DDC | - Closed in the default model.
MAR04682 | H2O + O2 + phenethylamine → H+ + H2O2 + NH3 + phenylacetaldehyde | cytosol | 1.4.3.4, 1.4.3.21 | AOC1 or MAOB or AOC3 or AOC2 or MAOA | - Closed in the default model.
MAR04683 | H2O + NAD+ + phenylacetaldehyde → 2 H+ + NADH + phenylacetate | cytosol | 1.2.1.5, 1.2.1.39 | ALDH3B1 or ALDH3A1 or ALDH3B2 or ALDH1A3 | 15230339 Closed in the default model.
MAR04686 | 2 H+ + NADPH + phenylacetate → H2O + NADP+ + phenylacetaldehyde | cytosol | 1.2.1.5 | ALDH3B1 or ALDH3A1 or ALDH3B2 or ALDH1A3 | 17379813, 18621017 Closed in the default model.
MAR11224: Formation of Tyraminium | H+ + NADPH + O2 + phenethylamine → H2O + NADP+ + tyramine | cytosol | - | - | 23683503 Closed in the default model.
MAR08535 | PAPS + tyramine → H+ + PAP + tyramine-O-sulfate | cytosol | 2.8.2.1 | SULT1A1 or SULT1A2 or SULT1A4 or SULT1A3 | - Closed in the default model.
MAR11225: Formation of Dopamine | H+ + NADPH + O2 + tyramine → dopamine + H2O + NADP+ | cytosol | - | - | 23683503 Closed in the default model.
MAR07689 | dopamine + PAPS → dopamine-3-O-sulfate + H+ + PAP | cytosol | 2.8.2.1 | SULT1A1 or SULT1A2 or SULT1A4 or SULT1A3 | -
MAR12001: Dopamine 4-O-Sulfotransferase | dopamine + PAPS → H+ + PAP + Dopamine 4-O-Sulphate | cytosol | 2.8.2.1 | SULT1A1 or SULT1A3 | 23683503
MAR12002: Dopamine 4-O-Glucuronidation | dopamine + UDP-glucuronate → H+ + UDP + Dopamine-4-O-Glucuronide | cytosol | 2.4.1.17 | (CHPF and CHSY1) or CSGALNACT1 or CSGALNACT2 or CHSY3 | 19116261 Closed in the default model.
MAR12003: Dopamine 3-O-Glucuronidation | dopamine + UDP-glucuronate → H+ + UDP + Dopamine-3-O-Glucuronide | cytosol | 2.4.1.17 | (CHPF and CHSY1) or CSGALNACT1 or CSGALNACT2 or CHSY3 | 23683503 Closed in the default model.
MAR12004: Tyrosinase: Dopamine Oxidation | 2 dopamine + O2 → 2 dopamine-O-quinone + 2 H2O | cytosol | 1.14.18.1 | TYR | 10563835 Closed in the default model.
MAR12018: Dopamine-O-Quinone Cysteine Addition | cysteine + dopamine-O-quinone → 5-S-Cysteinyldopamine | cytosol | - | - | 9952424 Closed in the default model.
MAR04702 | homogentisate + NADPH + O2 → CO2 + gentisate aldehyde + H2O + NADP+ | cytosol | 4.1.1.- | - | -
MAR04703 | gentisate aldehyde + H2O + NAD+ → 2,5-dihydroxybenzoate + 2 H+ + NADH | cytosol | 1.2.1.29 | AOX1 | 11569919, 16143537 Closed in the default model.
MAR04704 | gentisate aldehyde + H2O + O2 → 2,5-dihydroxybenzoate + H+ + H2O2 | cytosol | 1.2.3.1 | AOX1 | 11569919, 16143537
MAR07701 | H+ + NADPH + O2 → H2O2 + NADP+ | cytosol | 1.11.1.-, 1.6.3.1 | DUOX1 or DUOX2 | - Closed in the default model.
MAR08094 | noradrenaline + PAPS → H+ + norepinephrine sulfate + PAP | cytosol | - | SULT1A3 | -
MAR08529 | H2O + methylamine + O2 → formaldehyde + H+ + H2O2 + NH3 | cytosol | 1.4.3.6, 1.4.3.21, 1.4.3.22 | AOC1 or AOC3 or AOC2 | -
MAR03935 | formaldehyde + GSH ⇌ hydroxymethylglutathione | cytosol | 4.4.1.22 | HMGCL | -
MAR08530 | formaldehyde + GSH + NAD+ ⇌ formylglutathione + H+ + NADH | cytosol | 1.1.1.1 | ADHFE1 or ADH6 or ADH1A or ADH7 or ADH1B or ADH5 or ADH4 or ADH1C | -
MAR08534 | PAPS + triiodothyronine → 3,5,3-triiodothyronine-4-sulfate + H+ + PAP | cytosol | 2.8.2.1 | SULT1A1 or SULT1A2 or SULT1A4 or SULT1A3 | - Closed in the default model.
MAR08537 | O2 + tetrahydrobiopterin + tyrosine → 4alpha-hydroxytetrahydrobiopterin + L-dopa | cytosol | 1.14.16.2 | TH | - Closed in the default model.
MAR08542 | 2 L-dopa + O2 → 2 H2O + 2 L-dopaquinone | cytosol | 1.14.18.1 | TYR | - Closed in the default model.
MAR08541 | O2 + 2 tyrosine → 2 L-dopa | cytosol | 1.14.18.1 | TYR | - Closed in the default model.
MAR01515: Methylamine Oxidase | H2O + methylamine + O2 → formaldehyde + H2O2 + NH4+ | cytosol | 1.4.3.6 | AOC1 or AOC3 or AOC2 | 11136547, 14715500, 9131641 Closed in the default model.
MAR11458: Acetylation of Tyrosine | acetyl-CoA + tyrosine → CoA + H+ + N-Acetyl-Tyrosine | mitochondria | 2.3.1.1 | - | 7705801, 2507878, 11005799 Closed in the default model.
MAR11462: Alternative Route for Formation of Succinylacetone, from Fumarylacetoacetate | fumarylacetoacetate + H+ + NADH → NAD+ + Succinyl-Acetoacetate | cytosol | - | - | 270706, 8790725, 12052898, 16448836, 7246125, 8776026
MAR11464: Alternative Route for Formation of Succinylacetone, from Succinyl-Acetoacetate | H+ + Succinyl-Acetoacetate → CO2 + Succinylacetone | cytosol | - | - | 270706, 8790725, 12052898, 16448836, 7246125, 8776026
MAR11463: Alternative Route for Formation of Succinylacetone, from Maleylacetoacetate | 4-maleylacetoacetate + H+ + NADH → NAD+ + Succinyl-Acetoacetate | cytosol | - | - | 270706, 8790725, 12052898, 16448836, 7246125, 8776026 Closed in the default model.
MAR11467: Formation of Vanilpyruvic Acid from Vanilalanine | 3-O-methyldopa + AKG → glutamate + Vanilpyruvic Acid | cytosol | 2.6.1.2 | GPT2 or GPT | - Closed in the default model.
MAR11468: Formation of Vanil-Lactate | H+ + NADH + Vanilpyruvic Acid → NAD+ + Vanil-Lactate | cytosol | - | - | - Closed in the default model.
MAR11470: Acetylation of 3-Methoxy-Tyrosine | acetyl-CoA + 3-O-methyldopa → CoA + H+ + N-Acetylvanilalanine | mitochondria | - | - | - Closed in the default model.
MAR12005: 3, 4-Dihydroxyphenylethanol:NADP+ Reductase | 3,4-dihydroxyphenylacetaldehyde + H+ + NADPH → NADP+ + 3,4-Dihydroxyphenylethanol | cytosol | 1.1.1.2 | AKR1A1 | 10797558
MAR12014: Gamma-Glutamyltransferase | H2O + 5-S-glutathionyl-L-dopa → glutamate + 5-S-Cysteinylglycine Dopa | extracellular | 2.3.2.2 | GGT5 | 9195564 Closed in the default model.
MAR12015: Cysteinylglycine Dipeptidase | H2O + 5-S-Cysteinylglycine Dopa → glycine + 5-S-cysteinyldopa | extracellular | - | - | 9195564 Closed in the default model.
MAR04685 | H2O + NAD+ + phenylacetaldehyde → 2 H+ + NADH + phenylacetate | mitochondria | 1.2.1.5, 1.2.1.39 | ALDH3B1 or ALDH3A1 or ALDH3B2 or ALDH1A3 | 15230339 Closed in the default model.
MAR04687 | 2 H+ + NADPH + phenylacetate → H2O + NADP+ + phenylacetaldehyde | mitochondria | 1.2.1.5 | ALDH3B1 or ALDH3A1 or ALDH3B2 or ALDH1A3 | 17379813, 18621017 Closed in the default model.
MAR06988 | 2 H+ + H2O2 + 2 iodide → 2 H2O + iodine | cytosol | 1.11.1.8 | TPO | -
MAR08543 | 3-iodo-L-tyrosine + iodine → 3,5-diiodo-L-tyrosine + H+ + iodide | cytosol | 1.11.1.8 | TPO | -
MAR08544 | iodine + tyrosine → 3-iodo-L-tyrosine + H+ + iodide | cytosol | 1.11.1.8 | TPO | -
MAR08533 | 2 2-carboxy-2,3-dihydro-5,6-dihydroxyindole + O2 → 2 H2O + 2 L-dopachrome | cytosol | 1.14.18.1 | TYR | - Closed in the default model.
MAR09733 | H+ + L-dopachrome → CO2 + 5,6-dihydroxyindole | cytosol | - | - | - Closed in the default model.
MAR09734 | O2 + 2 5,6-dihydroxyindole → 2 H2O + 2 indole-5,6-quinone | cytosol | 1.14.18.1 | TYR | - Closed in the default model.
MAR08540 | 5,6-dihydroxyindole-2-carboxylate + O2 + indole-5,6-quinone → H2O + eumelanin | cytosol | - | - | - Closed in the default model.
MAR03599: RE3198C | H+ + L-dopachrome + NADH → 2-carboxy-2,3-dihydro-5,6-dihydroxyindole + NAD+ | cytosol | - | - | 11744399 Closed in the default model.
MAR12012: L-Dopachrome Decarboxylation | H+ + L-dopachrome → CO2 + dopaminochrome | cytosol | - | - | 23683503 Closed in the default model.
MAR12024: Tyrosinase: 5, 6-Dihydroxyindole Oxygen Oxidoreductase | 2 dopaminochrome + O2 → 2 H2O + 2 indole-5,6-quinone | cytosol | 1.14.18.1 | TYR | 24548101 Closed in the default model.
MAR12019: Leukoaminochrome Autoxidation | leukoaminochrome + O2 → H2O2 + 2,3-Dihydro-1H-Indole-5,6-Dione | cytosol | - | - | 22966478 Closed in the default model.
MAR12020: Dt-Diaphorase: NADP Quinone Oxireductase | H+ + NADPH + 2,3-Dihydro-1H-Indole-5,6-Dione → leukoaminochrome + NADP+ | cytosol | - | NQO1 | 22966478 Closed in the default model.
MAR12021: Dt-Diaphorase: NAD Quinone Oxireductase | H+ + NADH + 2,3-Dihydro-1H-Indole-5,6-Dione → leukoaminochrome + NAD+ | cytosol | - | NQO1 | 22966478 Closed in the default model.
MAR12022: 2, 3-Dihydro-1H-Indole-5, 6-Dione Tautomerization | 2,3-Dihydro-1H-Indole-5,6-Dione → dopaminochrome | cytosol | - | - | - Closed in the default model.
MAR12023: 2, 3-Dihydro-1H-Indole-5, 6-Dione Glutathione Conjugation | GSH + 2,3-Dihydro-1H-Indole-5,6-Dione → 4-S-Glutathionyl-5,6-Dihydroxyindoline | cytosol | 2.5.1.18 | GSTM2 | 24548101 Closed in the default model.